aliphatic glucosinolate biosynthesis, side chain elongation cycle in an organism or community that the file does not name
Subsystem of Fischerella-sp-NIES-3754 (paromita98/RECONSTRUCTION-OF-GENOME-SCALE-METABOLIC-MODEL), a genome-scale metabolic model of an organism or community that the file does not name. It holds 3 reactions and 1 gene.

reaction | equation | compartment | EC | gene rule | PMID
(2R,3S)-3-methylmalate:NAD+ oxidoreductase | NAD + D-erythro-3-Methylmalate → CO2 + NADH + 2-Oxobutyrate | cytosol | 1.1.1.85 | NZ_AP017305_1_3999492_4000553 | -
3-Isopropylmalate:NAD+ oxidoreductase | NAD + 3-Isopropylmalate ⇌ H+ + NADH + 2-isopropyl-3-oxosuccinate | cytosol | 1.1.1.85 | NZ_AP017305_1_3999492_4000553 | -
3-isopropylmalate dehydrogenase | NAD + 3-Isopropylmalate → CO2 + NADH + 4MOP | cytosol | 1.1.1.85 | NZ_AP017305_1_3999492_4000553 | -